One subsystem of GCA_051201525.1 (dienerlab/2026_strain_course), a genome-scale metabolic model of an organism or community that the file does not name: 3 reactions and 3 genes.

1. O-acetyl-L-homoserine:methanethiol 3-amino-3-carboxypropyltransferase, EC 2.5.1.49
   MTTL + O-Acetyl-L-homoserine → H+ + L-Methionine + Acetate  (cytosol)
   Genes: CP170812_1_2529 or CP170812_1_2755

2. O-acetyl-L-homoserine:hydrogen sulfide S-(3-amino-3-carboxypropyl)transferase, EC 2.5.1.49
   O-Acetyl-L-homoserine + H2S → Acetate + Homocysteine  (cytosol)
   Genes: CP170812_1_2529 or CP170812_1_2755

3. O3-acetyl-L-serine:thiosulfate 2-amino-2-carboxyethyltransferase (reducing, L-cysteine-forming), EC 2.5.1.49
   O-Acetyl-L-serine + H2S2O3 + trdrd → H+ + Acetate + L-Cysteine + Sulfite + trdox  (cytosol)
   Genes: CP170812_1_2529 or CP170812_1_2755 or CP170812_1_2877

Genes: CP170812_1_2529, CP170812_1_2755, CP170812_1_2877

Subsystem: S-methyl-5-thio-alpha-D-ribose 1-phosphate degradation II